Cysteine and methionine metabolism - Mycoplasmoides gallisepticum NC08_2008.031-4-3P
KEGG pathway mgan00270
Organism: Mycoplasmoides gallisepticum NC08_2008.031-4-3P (Prokaryotes > Bacteria > Mycoplasmatota > Mycoplasmoides)
Genes are placed on KEGG's reference pathway by orthology. The organism may not use every step.
Class: Metabolism > Amino acid metabolism

Cysteine and methionine are sulfur-containing amino acids. Cysteine is synthesized from serine through different pathways in different organism groups. In bacteria and plants, cysteine is converted from serine (via acetylserine) by transfer of hydrogen sulfide. In animals, methionine-derived homocysteine is used as sulfur source and its condensation product with serine (cystathionine) is converted to cysteine. Cysteine is metabolized to pyruvate in multiple routes. Methionine is an essential amino acid, which animals cannot synthesize. In bacteria and plants, methionine is synthesized from aspartate. S-Adenosylmethionine (SAM), synthesized from methionine and ATP, is a methyl group donor in many important transfer reactions including DNA methylation for regulation of gene expression. SAM may also be used to regenerate methionine in the methionine salvage pathway.

Reactions
L-Methionine => S-Adenosyl-L-methionine. Orthophosphate + Diphosphate + S-Adenosyl-L-methionine <=> ATP + L-Methionine + H2O (R00177, EC 2.5.1.6). Catalysed by S-adenosylmethionine synthetase: metK (HFMG08NCA_3447).
5'-Methylthioadenosine => 5-Methylthio-D-ribose. 5'-Methylthioadenosine + H2O <=> Adenine + 5-Methylthio-D-ribose (R01401, EC 3.2.2.9). Catalysed by adenosylhomocysteine nucleosidase: mtn (HFMG08NCA_3047).
S-Adenosyl-L-homocysteine => S-Ribosyl-L-homocysteine. S-Adenosyl-L-homocysteine + H2O <=> S-Ribosyl-L-homocysteine + Adenine (R00194, EC 3.2.2.9). Catalysed by adenosylhomocysteine nucleosidase: mtn.
Mercaptopyruvate => 3-Mercaptolactate. 3-Mercaptolactate + NAD+ <=> Mercaptopyruvate + NADH + H+ (R03104, EC 1.1.1.27). Catalysed by L-lactate dehydrogenase: ldh (HFMG08NCA_0473).
